Galactose metabolism - Corynebacterium diphtheriae C7 (beta)
KEGG pathway cds00052
Organism: Corynebacterium diphtheriae C7 (beta) (Prokaryotes > Bacteria > Actinomycetota > Corynebacterium)
Derived from the reference map by orthology, which does not show that the pathway is active here.
Class: Metabolism > Carbohydrate metabolism

## Galactose degradation, Leloir pathway, galactose => alpha-D-glucose-1P (module M00632, complete in this genome)
(1) D-Galactose <=> alpha-D-Galactose (R10619, EC 5.1.3.3). Catalysed by aldose 1-epimerase: CDC7B_0924.
(2) alpha-D-Galactose => alpha-D-Galactose 1-phosphate. ATP + alpha-D-Galactose <=> ADP + alpha-D-Galactose 1-phosphate (R01092, EC 2.7.1.6). Catalysed by galactokinase: galK (CDC7B_0928), CDC7B_1657.
(3) alpha-D-Galactose 1-phosphate + UDP-glucose <=> UDP-alpha-D-galactose + D-Glucose 1-phosphate. UDP-glucose + alpha-D-Galactose 1-phosphate <=> D-Glucose 1-phosphate + UDP-alpha-D-galactose (R00955, EC 2.7.7.12). Catalysed by UDPglucose--hexose-1-phosphate uridylyltransferase: galT (CDC7B_0927).
(4) UDP-alpha-D-galactose <=> UDP-glucose. UDP-glucose <=> UDP-alpha-D-galactose (R00291, EC 5.1.3.2). Catalysed by UDP-glucose 4-epimerase: galE (CDC7B_1419).

## Further reactions
- UDP-alpha-D-galactose <=> UDP-alpha-D-galactofuranose (R00505, EC 5.4.99.9). Catalysed by UDP-galactopyranose mutase: glf (CDC7B_2185).
- D-Tagatose 6-phosphate <=> D-Tagatose 1,6-bisphosphate. D-Tagatose 6-phosphate + ATP <=> D-Tagatose 1,6-bisphosphate + ADP (R03236, EC 2.7.1.11). Catalysed by ATP-dependent phosphofructokinase / diphosphate-dependent phosphofructokinase: pfkA (CDC7B_1008).
- alpha-D-Glucose <=> alpha-D-Glucose 6-phosphate. ATP + alpha-D-Glucose <=> ADP + alpha-D-Glucose 6-phosphate (R01786, EC 2.7.1.2). Catalysed by glucokinase: CDC7B_0474, glk (CDC7B_1617).
- Sucrose => D-Glucose + D-Fructose. Sucrose + H2O <=> D-Fructose + D-Glucose (R00801, EC 3.2.1.20, 3.2.1.26). Catalysed by alpha-glucosidase: CDC7B_0487; beta-fructofuranosidase: CDC7B_0902.
- Raffinose => Melibiose. Raffinose + H2O <=> Melibiose + D-Fructose (R02410, EC 3.2.1.26). Catalysed by beta-fructofuranosidase: CDC7B_0902.
- Stachyose => D-Gal alpha 1->6D-Gal alpha 1->6D-Glucose. Stachyose + H2O <=> D-Gal alpha 1->6D-Gal alpha 1->6D-Glucose + D-Fructose (R03635, EC 3.2.1.26). Catalysed by beta-fructofuranosidase: CDC7B_0902.
- D-Glucose 1-phosphate <=> UDP-glucose. UTP + D-Glucose 1-phosphate <=> Diphosphate + UDP-glucose (R00289, EC 2.7.7.9). Catalysed by UTP--glucose-1-phosphate uridylyltransferase: galU (CDC7B_0782).
- D-Glucose 1-phosphate <=> alpha-D-Glucose 6-phosphate (R00959, EC 5.4.2.2). Catalysed by phosphoglucomutase: pgm (CDC7B_1842).

## Modules complete in this genome
- Galactose degradation, Leloir pathway, galactose => alpha-D-glucose-1P (M00632)
- UDP-Gal biosynthesis, Gal => UDP-Gal (M00554)
- UDP-Galf biosynthesis, UDP-Glc => UDP-Galf (M01004)
